One subsystem of Generated by homology with MetaCyc database (JunGeng/Microbiota-D3), a genome-scale metabolic model of Roseburia inulinivorans DSM 16841: 3 reactions and 3 genes.

1. acetyl-CoA C-acetyltransferase;acetoacetyl-CoA thiolase;acetyl-CoA acetyltransferase;acetoacetyl-CoA beta-ketothiolase, EC 2.3.1.9
   2 acetyl-CoA <-> acetoacetyl-CoA + CoA  (system)
   Genes: LK408_RS10450 [WP_007890255.1]

2. (S)-3-hydroxybutyryl-CoA dehydrogenase;hydroxybutyryl-coA dehydrogenase;(S)-3-hydroxybutanoyl-CoA dehydrogeanse, EC 1.1.1.35
   NAD+ + (S)-3-hydroxybutanoyl-CoA <-> acetoacetyl-CoA + NADH + H+  (system)
   Genes: LK408_RS10455 [WP_021924028.1]

3. crotonyl-CoA hydratase;(S)-3-hydroxybutanoyl-CoA hydratase;crotonase;(S)-3-hydroxybutanoyl-CoA hydro-lyase (crotonoyl-CoA-forming);3-hydroxybutyryl-CoA dehydratase, EC 4.2.1.150
   (S)-3-hydroxybutanoyl-CoA <-> crotonyl-CoA + H2O  (system)
   Genes: LK408_RS02450 [WP_007882964.1]

Genes: LK408_RS10450, LK408_RS02450, LK408_RS10455

Subsystem: glutaryl-CoA degradation